Cysteine and methionine metabolism in Neisseria gonorrhoeae NG-k51.05
Subsystem of 1247414.3 (emmamglass/PATHGENN), a genome-scale metabolic model of Neisseria gonorrhoeae NG-k51.05. It holds 22 reactions and 36 genes.
The model file names no subsystems; reactions are grouped by the subsystem or pathway that their identifiers have in BiGG, VMH, KEGG or MetaCyc, so a group may be only a fragment of its pathway.
Gene identifiers with a prefix, such as bri:FDF13_08965, appear to be sequence matches in KEGG and can belong to other species.

- Mercaptopyruvate + Sulfite ⇌ Pyruvate + H2S2O3 in the cytosol. 3-Mercaptopyruvate:cyanide sulfurtransferase (EC 2.8.1.2), encoded by bri:FDF13_08965.
- L-Cystine + H2O ⇌ Thiocysteine + NH3 + Pyruvate in the cytosol. L-Cystine L-Cysteine-Lyase (Deaminating) (EC 4.4.1.1, 4.4.1.8), encoded by ngk:NGK_0546.
- L-Serine ⇌ Dehydroalanine + H2O in the cytosol. L-Serine hydro-lyase (deaminating) (EC 4.3.1.17), encoded by ngk:NGK_2503.
- (2R)-2-azaniumyl-4-{[(2R)-2-azaniumyl-2-carboxylatoethyl]sulfanyl}butanoate + H2O → Homocysteine + NH3 + Pyruvate in the cytosol. Beta-cystathionase (EC 4.4.1.8), encoded by ngk:NGK_0546.
- 5-Methyltetrahydropteroyltri-L-glutamate + Homocysteine → Tetrahydropteroyltri-L-glutamate + L-Methionine in the cytosol. 5-Methyltetrahydropteroyltriglutamate---Homocysteine S-Methyltransferase (EC 2.1.1.14), encoded by ngo:NGO0928.
- H2O + L-Methionine + trdox ⇌ L-Methionine S-oxide + trdrd in the cytosol. L-methionine:oxidized-thioredoxin S-oxidoreductase (EC 1.8.4.13, 1.8.4.14), encoded by aqs:DKK66_01350 or ngk:NGK_0025.
- H2O + ATP + L-Methionine → Phosphate + PPi + S-Adenosyl-L-methionine + H+ in the cytosol. Methionine Adenosyltransferase (EC 2.5.1.6), encoded by ngk:NGK_0150.
- DNA cytosine + S-Adenosyl-L-methionine ⇌ DNA 5-methylcytosine + S-Adenosyl-homocysteine + H+ in the cytosol. DNA (cytosine-5-)-methyltransferase (EC 2.1.1.37), encoded by ngk:NGK_0450 or ngk:NGK_0932 or sgq:SGLAD_v1c04160 or ngo:NGO1209 or ngo:NGO1894 or plh:VT85_23895 or azi:AzCIB_0130 or ngk:NGK_1962 or ngo:NGO0365 or nmd:NMBG2136_1906 or amij:EQM06_00700 or mani:DP067_03585 or ngk:NGK_2249 or nmc:NMC1180 or ngk:NGK_2479.
- H2O + S-Adenosyl-homocysteine ⇌ S-Ribosylhomocysteine + Adenine in the cytosol. S-Adenosyl-L-homocysteine homocysteinylribohydrolase (EC 3.2.2.9), encoded by ngo:NGO0345.
- H2O + 5-Methylthioadenosine ⇌ 5-Methylthio-D-ribose + Adenine in the cytosol. 5'-methylthioadenosine nucleosidase (EC 3.2.2.16, 3.2.2.9), encoded by ngo:NGO0345.
- S-Ribosylhomocysteine → N-(3-Oxododecanoyl)homoserine lactone + Homocysteine in the cytosol. S-(5-deoxy-D-ribos-5-yl)-L-homocysteine homocysteine-lyase[(4S)-4,5-dihydroxypentan-2,3-dione-forming] (EC 4.4.1.21), encoded by ngo:NGO2102.
- 4-methylthio 2-oxobutyrate + L-Glutamate ⇌ 2-Oxoglutarate + L-Methionine in the cytosol. 2-keto-4-methylthiobutyrate transamination (EC 2.6.1.5, 2.6.1.57), encoded by ngk:NGK_1554.
- L-Cysteate + 2-Oxoglutarate ⇌ 3-Sulfopyruvate + L-Glutamate in the cytosol. L-Cysteate:2-oxoglutarate aminotransferase (EC 2.6.1.1), encoded by ngo:NGO1452.
- 3-Sulfinoalanine + 2-Oxoglutarate ⇌ 3-Sulfinopyruvate + L-Glutamate in the cytosol. 3-Sulfino-L-Alanine:2-Oxoglutarate Aminotransferase (EC 2.6.1.1), encoded by ngo:NGO1452.
- L-Glutamate + Mercaptopyruvate ⇌ 2-Oxoglutarate + L-Cysteine in the cytosol. CGT (EC 2.6.1.1, 2.6.1.3), encoded by ngo:NGO1452.
- L-Cysteine + H2O → NH3 + Pyruvate + H+ + H2S in the cytosol. L-Cysteine Hydrogen-Sulfide-Lyase (Deaminating; Pyruvate-Forming) (EC 4.1.99.1, 4.4.1.1, 4.4.1.28), encoded by ngk:NGK_0546.
- H2S + O-Acetyl-L-serine → Acetate + L-Cysteine in the cytosol. Cysteine Synthase (EC 2.5.1.47, 2.5.1.65), encoded by pfla:Pflav_073950 or salo:EF888_15515 or ngk:NGK_0494.
- L-Homoserine + Succinyl-CoA → O-Succinyl-L-homoserine + CoA in the cytosol. Homoserine O-Succinyltransferase (EC 2.3.1.46), encoded by ngk:NGK_0866 or mcub:MCBB_1047 or tas:TASI_1417.
- Acetyl-CoA + L-Homoserine → O-Acetyl-L-homoserine + CoA in the cytosol. Acetyl-CoA:L-homoserine O-acetyltransferase (EC 2.3.1.31), encoded by ngk:NGK_0866 or mcub:MCBB_1047 or tas:TASI_1417.
- Acetyl-CoA + L-Serine ⇌ CoA + O-Acetyl-L-serine in the cytosol. Serine Acetyltransferase (EC 2.3.1.30), encoded by ngo:NGO1423.
- Putrescine + S-Adenosylmethioninamine ⇌ 5-Methylthioadenosine + Spermidine + H+ in the cytosol. Putrescine Aminopropyltransferase (EC 2.5.1.16), encoded by ngo:NGO0435 or afw:Anae109_1613 or llu:AKJ09_03320.
- Spermine + H+ + 5-Methylthioadenosine ⇌ Spermidine + S-Adenosylmethioninamine in the cytosol. S-Adenosylmethioninamine:Spermidine 3-Aminopropyltransferase (EC 2.5.1.16, 2.5.1.22), encoded by ngo:NGO0435 or afw:Anae109_1613 or llu:AKJ09_03320.